A KEGG organism pathway
Organism: Qipengyuania spongiae (Prokaryotes > Bacteria > Alphaproteobacteria > Qipengyuania) (part 2 of 6)
Derived from the reference map by orthology, which does not show that the pathway is active here.

## Reaction sequence 11
3. alpha-D-Glucosamine 1-phosphate <=> N-Acetyl-alpha-D-glucosamine 1-phosphate. Acetyl-CoA + alpha-D-Glucosamine 1-phosphate <=> CoA + N-Acetyl-alpha-D-glucosamine 1-phosphate (R05332, EC 2.3.1.157). Catalysed by bifunctional UDP-N-acetylglucosamine pyrophosphorylase / glucosamine-1-phosphate N-acetyltransferase: glmU (L1F33_07220).
4. N-Acetyl-alpha-D-glucosamine 1-phosphate <=> UDP-N-acetyl-alpha-D-glucosamine. UTP + N-Acetyl-alpha-D-glucosamine 1-phosphate <=> Diphosphate + UDP-N-acetyl-alpha-D-glucosamine (R00416, EC 2.7.7.23). Catalysed by bifunctional UDP-N-acetylglucosamine pyrophosphorylase / glucosamine-1-phosphate N-acetyltransferase: glmU.
5. UDP-N-acetyl-alpha-D-glucosamine <=> UDP-N-acetyl-3-(1-carboxyvinyl)-D-glucosamine. Phosphoenolpyruvate + UDP-N-acetyl-alpha-D-glucosamine <=> UDP-N-acetyl-3-(1-carboxyvinyl)-D-glucosamine + Orthophosphate (R00660, EC 2.5.1.7). Catalysed by UDP-N-acetylglucosamine 1-carboxyvinyltransferase: murA (L1F33_02330).
6. UDP-N-acetyl-3-(1-carboxyvinyl)-D-glucosamine <=> UDP-N-acetylmuramate. UDP-N-acetylmuramate + NAD+ <=> UDP-N-acetyl-3-(1-carboxyvinyl)-D-glucosamine + NADH + H+ (R03191, EC 1.3.1.98). Catalysed by UDP-N-acetylmuramate dehydrogenase: murB (L1F33_05970). Alternatively: UDP-N-acetylmuramate + NADP+ <=> UDP-N-acetyl-3-(1-carboxyvinyl)-D-glucosamine + NADPH + H+ (R03192, EC 1.3.1.98). Catalysed by UDP-N-acetylmuramate dehydrogenase: murB.

## Reaction sequence 12
1. Chorismate <=> Anthranilate. Chorismate + Ammonia <=> Anthranilate + Pyruvate + H2O (R00985, EC 4.1.3.27). Catalysed by anthranilate synthase component I: trpE (L1F33_11870); anthranilate synthase component II: L1F33_11885. Alternatively: Chorismate + L-Glutamine <=> Anthranilate + Pyruvate + L-Glutamate (R00986, EC 4.1.3.27). Catalysed by anthranilate synthase component I: trpE; anthranilate synthase component II: L1F33_11885.
2. Anthranilate <=> N-(5-Phospho-D-ribosyl)anthranilate. N-(5-Phospho-D-ribosyl)anthranilate + Diphosphate <=> Anthranilate + 5-Phospho-alpha-D-ribose 1-diphosphate (R01073, EC 2.4.2.18). Catalysed by anthranilate phosphoribosyltransferase: trpD (L1F33_11890).
3. N-(5-Phospho-D-ribosyl)anthranilate <=> 1-(2-Carboxyphenylamino)-1-deoxy-D-ribulose 5-phosphate (R03509, EC 5.3.1.24). Catalysed by phosphoribosylanthranilate isomerase: L1F33_10375.
4. 1-(2-Carboxyphenylamino)-1-deoxy-D-ribulose 5-phosphate <=> Indoleglycerol phosphate. 1-(2-Carboxyphenylamino)-1-deoxy-D-ribulose 5-phosphate <=> Indoleglycerol phosphate + CO2 + H2O (R03508, EC 4.1.1.48). Catalysed by indole-3-glycerol phosphate synthase: trpC (L1F33_11895).
5. Indoleglycerol phosphate <=> L-Tryptophan. L-Serine + Indoleglycerol phosphate <=> L-Tryptophan + D-Glyceraldehyde 3-phosphate + H2O (R02722, EC 4.2.1.20). Catalysed by tryptophan synthase alpha chain: trpA (L1F33_10365); tryptophan synthase beta chain: trpB (L1F33_10370).

## Reaction sequence 13
1. Acetyl-CoA + Oxaloacetate <=> Citrate. Reaction R00351 (L1F33_11925), as in step 1 of reaction sequence 2.
2. Citrate <=> cis-Aconitate. Reaction R01325 (acnA), as in step 2 of reaction sequence 2.
3. cis-Aconitate <=> Isocitrate. Reaction R01900 (acnA), as in step 2 of reaction sequence 2.
4. Isocitrate <=> Glyoxylate. Isocitrate <=> Succinate + Glyoxylate (R00479, EC 4.1.3.1). Catalysed by isocitrate/methylisocitrate lyase: L1F33_10795.
5. Acetyl-CoA + Glyoxylate <=> (S)-Malate. (S)-Malate + CoA <=> Acetyl-CoA + H2O + Glyoxylate (R00472, EC 2.3.3.9). Catalysed by malate synthase: L1F33_07115.
6. (S)-Malate <=> Oxaloacetate. Reaction R00342 (mdh), as in step 10 of reaction sequence 2.

## Reaction sequence 14
1. L-Aspartate <=> 4-Phospho-L-aspartate. Reaction R00480 (L1F33_01655), as in step 1 of reaction sequence 7.
2. 4-Phospho-L-aspartate <=> L-Aspartate 4-semialdehyde. Reaction R02291 (L1F33_10525), as in step 2 of reaction sequence 7.
3. L-Aspartate 4-semialdehyde <=> L-Homoserine. L-Homoserine + NAD+ <=> L-Aspartate 4-semialdehyde + NADH + H+ (R01773, EC 1.1.1.3). Catalysed by homoserine dehydrogenase: L1F33_03855. Alternatively: L-Homoserine + NADP+ <=> L-Aspartate 4-semialdehyde + NADPH + H+ (R01775, EC 1.1.1.3). Catalysed by homoserine dehydrogenase: L1F33_03855.
4. L-Homoserine <=> O-Phospho-L-homoserine. ATP + L-Homoserine <=> ADP + O-Phospho-L-homoserine (R01771, EC 2.7.1.39). Catalysed by homoserine kinase type II: thrB (L1F33_05710).
5. O-Phospho-L-homoserine <=> L-Threonine. O-Phospho-L-homoserine + H2O <=> L-Threonine + Orthophosphate (R01466, EC 4.2.3.1). Catalysed by threonine synthase: thrC (L1F33_09375).

## Reaction sequence 15 (genes listed for only part of it)
1. Geranylgeranyl diphosphate <=> Prephytoene diphosphate. 2 Geranylgeranyl diphosphate <=> Diphosphate + Prephytoene diphosphate (R02065, EC 2.5.1.32). Catalysed by 15-cis-phytoene synthase: L1F33_05210.
2. Prephytoene diphosphate <=> 15-cis-Phytoene. Prephytoene diphosphate <=> Diphosphate + 15-cis-Phytoene (R04218, EC 2.5.1.32). Catalysed by 15-cis-phytoene synthase: L1F33_05210.
3. 15-cis-Phytoene <=> 15,9'-dicis-Phytofluene. Reaction R09653. No gene is listed for this step.
4. 15,9'-dicis-Phytofluene <=> 9,15,9'-tricis-zeta-Carotene. Reaction R09654. No gene is listed for this step.
5. 9,15,9'-tricis-zeta-Carotene <=> 9,9'-dicis-zeta-Carotene. Reaction R09655. No gene is listed for this step.
6. 9,9'-dicis-zeta-Carotene <=> 7,9,9'-tricis-Neurosporene. Reaction R09656. No gene is listed for this step.
7. 7,9,9'-tricis-Neurosporene <=> 7,9,7',9'-tetracis-Lycopene. Reaction R09658. No gene is listed for this step.
8. 7,9,7',9'-tetracis-Lycopene <=> Lycopene. Reaction R07512. No gene is listed for this step.
9. From the product of step 2: 15-cis-Phytoene <=> all-trans-Phytofluene. 15-cis-Phytoene + Acceptor <=> all-trans-Phytofluene + Reduced acceptor (R09692, EC 1.3.99.28, 1.3.99.29, 1.3.99.31). Catalysed by phytoene desaturase: L1F33_05220.
10. all-trans-Phytofluene <=> all-trans-zeta-Carotene. all-trans-Phytofluene + Acceptor <=> all-trans-zeta-Carotene + Reduced acceptor (R04787, EC 1.3.99.28, 1.3.99.29, 1.3.99.31). Catalysed by phytoene desaturase: L1F33_05220.
11. all-trans-zeta-Carotene <=> all-trans-Neurosporene. all-trans-zeta-Carotene + Reduced acceptor + Oxygen <=> all-trans-Neurosporene + 2 H2O + Acceptor (R04798, EC 1.3.99.26, 1.3.99.28, 1.3.99.31). Catalysed by phytoene desaturase: L1F33_05220.
12. all-trans-Neurosporene <=> Lycopene. all-trans-Neurosporene + Reduced acceptor + Oxygen <=> Lycopene + Acceptor + 2 H2O (R04800, EC 1.3.99.26, 1.3.99.31). Catalysed by phytoene desaturase: L1F33_05220.

## Reaction sequence 16
1. UDP <=> dUDP. Reaction R02018 (L1F33_04685, L1F33_04715), as in step 7 of reaction sequence 8.
2. dUDP <=> dUTP. Reaction R02331 (ndk), as in step 8 of reaction sequence 8.
3. dUTP <=> dUMP. dUTP + H2O <=> dUMP + Diphosphate (R02100, EC 3.6.1.23). Catalysed by dUTP diphosphatase: dut (L1F33_14315).
4. dUMP <=> dTMP. dUMP + 5,10-Methylenetetrahydrofolate <=> Dihydrofolate + dTMP (R02101, EC 2.1.1.45). Catalysed by thymidylate synthase: thyA (L1F33_12520).
5. dTMP <=> dTDP. ATP + dTMP <=> ADP + dTDP (R02094, EC 2.7.4.9). Catalysed by dTMP kinase: tmk (L1F33_11605).
6. dTDP <=> dTTP. ATP + dTDP <=> ADP + dTTP (R02093, EC 2.7.4.6). Catalysed by nucleoside-diphosphate kinase: ndk.

## Reaction sequence 17 (genes listed for only part of it)
1. AMP <=> IMP. Reaction R00181. No gene is listed for this step.
2. IMP <=> Inosine. IMP + H2O <=> Inosine + Orthophosphate (R01126, EC 3.1.3.5). Catalysed by 5'-nucleotidase: L1F33_01935; 5'/3'-nucleotidase: surE (L1F33_05160).
3. From the substrate of step 1: AMP <=> Adenosine. AMP + H2O <=> Adenosine + Orthophosphate (R00183, EC 3.1.3.5). Catalysed by 5'-nucleotidase: L1F33_01935; 5'/3'-nucleotidase: surE.
4. Adenosine <=> Inosine. Adenosine + H2O <=> Inosine + Ammonia (R01560, EC 3.5.4.4). Catalysed by purine-nucleoside/S-methyl-5'-thioadenosine phosphorylase / adenosine deaminase: pgeF (L1F33_03755).
5. Inosine <=> Hypoxanthine. Inosine + Orthophosphate <=> Hypoxanthine + alpha-D-Ribose 1-phosphate (R01863, EC 2.4.2.1). Catalysed by purine-nucleoside/S-methyl-5'-thioadenosine phosphorylase / adenosine deaminase: pgeF.
6. Hypoxanthine <=> Xanthine. Hypoxanthine + NAD+ + H2O <=> Xanthine + NADH + H+ (R01768, EC 1.17.1.4). Catalysed by xanthine dehydrogenase YagR molybdenum-binding subunit: L1F33_01435, L1F33_04930; xanthine dehydrogenase YagS FAD-binding subunit: L1F33_01430, L1F33_04925; xanthine dehydrogenase YagT iron-sulfur-binding subunit: L1F33_01425, paoA (L1F33_04920).
7. Xanthine <=> Urate. Xanthine + NAD+ + H2O <=> Urate + NADH + H+ (R02103, EC 1.17.1.4). Catalysed by xanthine dehydrogenase YagR molybdenum-binding subunit: L1F33_01435, L1F33_04930; xanthine dehydrogenase YagS FAD-binding subunit: L1F33_01430, L1F33_04925; xanthine dehydrogenase YagT iron-sulfur-binding subunit: L1F33_01425, paoA.

## Reaction sequence 18
1. L-Glutamate <=> N-Acetyl-L-glutamate. Acetyl-CoA + L-Glutamate <=> CoA + N-Acetyl-L-glutamate (R00259, EC 2.3.1.1). Catalysed by glutamate N-acetyltransferase / amino-acid N-acetyltransferase: argJ (L1F33_12915).
2. N-Acetyl-L-glutamate <=> N-Acetyl-L-glutamate 5-phosphate. ATP + N-Acetyl-L-glutamate <=> ADP + N-Acetyl-L-glutamate 5-phosphate (R02649, EC 2.7.2.8). Catalysed by acetylglutamate kinase: argB (L1F33_04745).
3. N-Acetyl-L-glutamate 5-phosphate <=> N-Acetyl-L-glutamate 5-semialdehyde. N-Acetyl-L-glutamate 5-semialdehyde + Orthophosphate + NADP+ <=> N-Acetyl-L-glutamate 5-phosphate + NADPH + H+ (R03443, EC 1.2.1.38). Catalysed by N-acetyl-gamma-glutamyl-phosphate reductase: argC (L1F33_05835).
4. N-Acetyl-L-glutamate 5-semialdehyde <=> N-Acetylornithine. N-Acetylornithine + 2-Oxoglutarate <=> N-Acetyl-L-glutamate 5-semialdehyde + L-Glutamate (R02283, EC 2.6.1.11). Catalysed by acetylornithine/N-succinyldiaminopimelate aminotransferase: L1F33_03985.
5. N-Acetylornithine <=> L-Ornithine. N-Acetylornithine + L-Glutamate <=> L-Ornithine + N-Acetyl-L-glutamate (R02282, EC 2.3.1.35). Catalysed by glutamate N-acetyltransferase / amino-acid N-acetyltransferase: argJ.

## Reaction sequence 19
1. IMP <=> Xanthosine 5'-phosphate. IMP + NAD+ + H2O <=> Xanthosine 5'-phosphate + NADH + H+ (R01130, EC 1.1.1.205). Catalysed by IMP dehydrogenase: guaB (L1F33_10750).
2. Xanthosine 5'-phosphate <=> GMP. ATP + Xanthosine 5'-phosphate + Ammonia <=> AMP + Diphosphate + GMP (R01230, EC 6.3.5.2). Catalysed by GMP synthase (glutamine-hydrolysing): guaA (L1F33_04615). Alternatively: ATP + Xanthosine 5'-phosphate + L-Glutamine + H2O <=> AMP + Diphosphate + GMP + L-Glutamate (R01231, EC 6.3.5.2). Catalysed by GMP synthase (glutamine-hydrolysing): guaA.
3. GMP <=> GDP. ATP + GMP <=> ADP + GDP (R00332, EC 2.7.4.8). Catalysed by guanylate kinase: gmk (L1F33_06615).
4. GDP <=> GTP. ATP + GDP <=> ADP + GTP (R00330, EC 2.7.4.6). Catalysed by nucleoside-diphosphate kinase: ndk.

## Reaction sequence 20
1. UMP <=> UDP. ATP + UMP <=> ADP + UDP (R00158, EC 2.7.4.22). Catalysed by uridylate kinase: pyrH (L1F33_09830).
2. UDP <=> UTP. ATP + UDP <=> ADP + UTP (R00156, EC 2.7.4.6). Catalysed by nucleoside-diphosphate kinase: ndk.
3. UTP <=> CTP. ATP + UTP + Ammonia <=> ADP + Orthophosphate + CTP (R00571, EC 6.3.4.2). Catalysed by CTP synthase: L1F33_11850. Alternatively: ATP + UTP + L-Glutamine + H2O <=> ADP + Orthophosphate + CTP + L-Glutamate (R00573, EC 6.3.4.2). Catalysed by CTP synthase: L1F33_11850.
4. CTP <=> CDP. ATP + CDP <=> ADP + CTP (R00570, EC 2.7.4.6). Catalysed by nucleoside-diphosphate kinase: ndk.

## Reaction sequence 21
1. L-Aspartate <=> Iminoaspartate. L-Aspartate + Oxygen <=> Iminoaspartate + Hydrogen peroxide (R00481, EC 1.4.3.16). Catalysed by L-aspartate oxidase: nadB (L1F33_04675).
2. Iminoaspartate <=> Quinolinate. Quinolinate + 2 H2O + Orthophosphate <=> Iminoaspartate + Glycerone phosphate (R04292, EC 2.5.1.72). Catalysed by quinolinate synthase: nadA (L1F33_05065).
3. Quinolinate <=> Nicotinate D-ribonucleotide. Nicotinate D-ribonucleotide + Diphosphate + CO2 <=> Quinolinate + 5-Phospho-alpha-D-ribose 1-diphosphate (R03348, EC 2.4.2.19). Catalysed by nicotinate-nucleotide pyrophosphorylase (carboxylating): nadC (L1F33_02680).
4. Nicotinate D-ribonucleotide <=> Deamino-NAD+. ATP + Nicotinate D-ribonucleotide <=> Diphosphate + Deamino-NAD+ (R03005, EC 2.7.7.18). Catalysed by nicotinate-nucleotide adenylyltransferase: L1F33_03505.
5. Deamino-NAD+ <=> NAD+. ATP + Deamino-NAD+ + L-Glutamine + H2O <=> AMP + Diphosphate + NAD+ + L-Glutamate (R00257, EC 6.3.5.1). Catalysed by NAD+ synthase (glutamine-hydrolysing): L1F33_13130.

## Reaction sequence 22
1. D-Fructose 6-phosphate + D-Glyceraldehyde 3-phosphate <=> D-Erythrose 4-phosphate + D-Xylulose 5-phosphate (R01067, EC 2.2.1.1). Catalysed by transketolase: tkt (L1F33_12460).
2. D-Erythrose 4-phosphate + D-Fructose 6-phosphate <=> Sedoheptulose 7-phosphate + D-Glyceraldehyde 3-phosphate. Sedoheptulose 7-phosphate + D-Glyceraldehyde 3-phosphate <=> D-Erythrose 4-phosphate + D-Fructose 6-phosphate (R08575, EC 2.2.1.2). Catalysed by transaldolase: fsa (L1F33_07320).
3. Sedoheptulose 7-phosphate + D-Glyceraldehyde 3-phosphate <=> D-Ribose 5-phosphate + D-Xylulose 5-phosphate (R01641, EC 2.2.1.1). Catalysed by transketolase: tkt.
4. D-Xylulose 5-phosphate <=> D-Ribulose 5-phosphate. D-Ribulose 5-phosphate <=> D-Xylulose 5-phosphate (R01529, EC 5.1.3.1). Catalysed by ribulose-phosphate 3-epimerase: rpe (L1F33_02520).
5. D-Ribulose 5-phosphate <=> D-Ribose 5-phosphate. D-Ribose 5-phosphate <=> D-Ribulose 5-phosphate (R01056, EC 5.3.1.6). Catalysed by ribose 5-phosphate isomerase B: rpiB (L1F33_11080).

## Reaction sequence 23
1. Pantothenate <=> D-4'-Phosphopantothenate. ATP + Pantothenate <=> ADP + D-4'-Phosphopantothenate (R03018, EC 2.7.1.33). Catalysed by type III pantothenate kinase: L1F33_11965.
2. D-4'-Phosphopantothenate <=> (R)-4'-Phosphopantothenoyl-L-cysteine. CTP + D-4'-Phosphopantothenate + L-Cysteine <=> CMP + Diphosphate + (R)-4'-Phosphopantothenoyl-L-cysteine (R04231, EC 6.3.2.5). Catalysed by phosphopantothenoylcysteine decarboxylase / phosphopantothenate---cysteine ligase: L1F33_14320.
3. (R)-4'-Phosphopantothenoyl-L-cysteine <=> Pantetheine 4'-phosphate. (R)-4'-Phosphopantothenoyl-L-cysteine <=> Pantetheine 4'-phosphate + CO2 (R03269, EC 4.1.1.36). Catalysed by phosphopantothenoylcysteine decarboxylase / phosphopantothenate---cysteine ligase: L1F33_14320.
4. Pantetheine 4'-phosphate <=> Dephospho-CoA. ATP + Pantetheine 4'-phosphate <=> Diphosphate + Dephospho-CoA (R03035, EC 2.7.7.3). Catalysed by pantetheine-phosphate adenylyltransferase: coaD (L1F33_11005).
5. Dephospho-CoA <=> CoA. ATP + Dephospho-CoA <=> ADP + CoA (R00130, EC 2.7.1.24). Catalysed by dephospho-CoA kinase: coaE (L1F33_03265).

## Reaction sequence 24
1. Pimeloyl-[acyl-carrier protein] <=> 8-Amino-7-oxononanoate. Pimeloyl-[acyl-carrier protein] + L-Alanine <=> 8-Amino-7-oxononanoate + Acyl-carrier protein + CO2 (R10124, EC 2.3.1.47). Catalysed by 8-amino-7-oxononanoate synthase: L1F33_12590.
2. New starting compound: Pimeloyl-CoA <=> 8-Amino-7-oxononanoate. Pimeloyl-CoA + L-Alanine <=> 8-Amino-7-oxononanoate + CoA + CO2 (R03210, EC 2.3.1.47). Catalysed by 8-amino-7-oxononanoate synthase: L1F33_12590.
3. 8-Amino-7-oxononanoate <=> 7,8-Diaminononanoate. S-Adenosyl-L-methionine + 8-Amino-7-oxononanoate <=> S-Adenosyl-4-methylthio-2-oxobutanoate + 7,8-Diaminononanoate (R03231, EC 2.6.1.62). Catalysed by adenosylmethionine---8-amino-7-oxononanoate aminotransferase: L1F33_06820.
4. 7,8-Diaminononanoate <=> Dethiobiotin. ATP + 7,8-Diaminononanoate + CO2 <=> ADP + Orthophosphate + Dethiobiotin (R03182, EC 6.3.3.3). Catalysed by dethiobiotin synthetase: bioD (L1F33_06825).
5. Dethiobiotin <=> Biotin. Dethiobiotin + Sulfur donor + 2 S-Adenosyl-L-methionine + 2 e- + 2 H+ <=> Biotin + 2 L-Methionine + 2 5'-Deoxyadenosine (R01078, EC 2.8.1.6). Catalysed by biotin synthase: bioB (L1F33_13070).

## Reaction sequence 25
1. GTP <=> (8S)-3',8-Cyclo-7,8-dihydroguanosine 5'-triphosphate. GTP + S-Adenosyl-L-methionine + Reduced acceptor <=> (8S)-3',8-Cyclo-7,8-dihydroguanosine 5'-triphosphate + 5'-Deoxyadenosine + L-Methionine + Acceptor (R09394, EC 4.1.99.22). Catalysed by GTP 3',8-cyclase: moaA (L1F33_09395).
2. (8S)-3',8-Cyclo-7,8-dihydroguanosine 5'-triphosphate <=> Precursor Z. (8S)-3',8-Cyclo-7,8-dihydroguanosine 5'-triphosphate + H2O <=> Precursor Z + Diphosphate (R11372, EC 4.6.1.17). Catalysed by cyclic pyranopterin monophosphate synthase: moaC (L1F33_11900).
3. Precursor Z <=> Molybdopterin. Precursor Z + 2 Thiocarboxy-[sulfur-carrier protein] <=> Molybdopterin + 2 Sulfur-carrier protein (R09395, EC 2.8.1.12). Catalysed by molybdopterin synthase catalytic subunit: L1F33_09405.
4. Molybdopterin <=> Adenylated molybdopterin. ATP + Molybdopterin <=> Diphosphate + Adenylated molybdopterin (R09726, EC 2.7.7.75). Catalysed by molybdopterin adenylyltransferase: moaB (L1F33_12295).
5. Adenylated molybdopterin <=> Molybdoenzyme molybdenum cofactor. Adenylated molybdopterin + Molybdate <=> Molybdoenzyme molybdenum cofactor + AMP + H2O (R09735, EC 2.10.1.1). Catalysed by molybdopterin molybdotransferase: L1F33_11905.

## Reaction sequence 26
1. IMP <=> N6-(1,2-Dicarboxyethyl)-AMP. GTP + IMP + L-Aspartate <=> GDP + Orthophosphate + N6-(1,2-Dicarboxyethyl)-AMP (R01135, EC 6.3.4.4). Catalysed by adenylosuccinate synthase: L1F33_06110.
2. N6-(1,2-Dicarboxyethyl)-AMP <=> AMP. N6-(1,2-Dicarboxyethyl)-AMP <=> Fumarate + AMP (R01083, EC 4.3.2.2). Catalysed by adenylosuccinate lyase: purB.
3. AMP <=> ADP. ATP + AMP <=> 2 ADP (R00127, EC 2.7.4.3). Catalysed by adenylate kinase: L1F33_07920.
4. ADP <=> ATP. ATP + NDP <=> ADP + Nucleoside triphosphate (R00331, EC 2.7.4.6). Catalysed by nucleoside-diphosphate kinase: ndk.

## Reaction sequence 27
1. beta-D-Glucose 6-phosphate <=> D-Glucono-1,5-lactone 6-phosphate. beta-D-Glucose 6-phosphate + NADP+ <=> D-Glucono-1,5-lactone 6-phosphate + NADPH + H+ (R02736, EC 1.1.1.363, 1.1.1.49). Catalysed by glucose-6-phosphate 1-dehydrogenase: zwf (L1F33_06465).
2. D-Glucono-1,5-lactone 6-phosphate <=> 6-Phospho-D-gluconate. D-Glucono-1,5-lactone 6-phosphate + H2O <=> 6-Phospho-D-gluconate (R02035, EC 3.1.1.31). Catalysed by 6-phosphogluconolactonase: L1F33_06460.
3. 6-Phospho-D-gluconate <=> 2-Dehydro-3-deoxy-6-phospho-D-gluconate. 6-Phospho-D-gluconate <=> 2-Dehydro-3-deoxy-6-phospho-D-gluconate + H2O (R02036, EC 4.2.1.12). Catalysed by phosphogluconate dehydratase: edd (L1F33_06455).
4. 2-Dehydro-3-deoxy-6-phospho-D-gluconate <=> D-Glyceraldehyde 3-phosphate + Pyruvate (R05605, EC 4.1.2.14). Catalysed by 2-dehydro-3-deoxyphosphogluconate aldolase / (4S)-4-hydroxy-2-oxoglutarate aldolase: eda (L1F33_00580).

## Reaction sequence 28
1. Glycine + Lipoylprotein <=> [Protein]-S8-aminomethyldihydrolipoyllysine + CO2 (R03425, EC 1.4.4.2). Catalysed by glycine cleavage system P protein (glycine dehydrogenase) subunit 1: gcvPA (L1F33_13950); glycine cleavage system P protein (glycine dehydrogenase) subunit 2: gcvPB (L1F33_13945).
2. [Protein]-S8-aminomethyldihydrolipoyllysine + Tetrahydrofolate <=> Dihydrolipoylprotein + 5,10-Methylenetetrahydrofolate + Ammonia (R04125, EC 2.1.2.10). Catalysed by glycine cleavage system T protein (aminomethyltransferase): gcvT (L1F33_13960).
3. Dihydrolipoylprotein <=> Lipoylprotein. Dihydrolipoylprotein + NAD+ <=> Lipoylprotein + NADH + H+ (R03815, EC 1.8.1.4). Catalysed by dihydrolipoyl dehydrogenase: lpdA.
4. From the substrate of step 2: Glycine + Tetrahydrofolate <=> Ammonia + 5,10-Methylenetetrahydrofolate. Glycine + Tetrahydrofolate + NAD+ <=> 5,10-Methylenetetrahydrofolate + Ammonia + CO2 + NADH + H+ (R01221, EC 1.4.1.27). Catalysed by glycine cleavage system P protein (glycine dehydrogenase) subunit 1: gcvPA; glycine cleavage system P protein (glycine dehydrogenase) subunit 2: gcvPB; dihydrolipoyl dehydrogenase: lpdA; glycine cleavage system T protein (aminomethyltransferase): gcvT; glycine cleavage system H protein: gcvH (L1F33_13955).

## Reaction sequence 29
1. 3-Methyl-2-oxobutanoic acid + Acetyl-CoA <=> alpha-Isopropylmalate. alpha-Isopropylmalate + CoA <=> Acetyl-CoA + 3-Methyl-2-oxobutanoic acid + H2O (R01213, EC 2.3.3.13). Catalysed by 2-isopropylmalate synthase: L1F33_06775.
2. alpha-Isopropylmalate => (2R,3S)-3-Isopropylmalate. alpha-Isopropylmalate <=> 2-Isopropylmaleate + H2O (R03968, EC 4.2.1.33). Catalysed by 3-isopropylmalate/(R)-2-methylmalate dehydratase large subunit: leuC (L1F33_06780); 3-isopropylmalate/(R)-2-methylmalate dehydratase small subunit: leuD (L1F33_06785). Then: (2R,3S)-3-Isopropylmalate <=> 2-Isopropylmaleate + H2O (R04001, EC 4.2.1.33). Catalysed by 3-isopropylmalate/(R)-2-methylmalate dehydratase large subunit: leuC; 3-isopropylmalate/(R)-2-methylmalate dehydratase small subunit: leuD.
3. (2R,3S)-3-Isopropylmalate <=> 4-Methyl-2-oxopentanoate. (2R,3S)-3-Isopropylmalate + NAD+ <=> (2S)-2-Isopropyl-3-oxosuccinate + NADH + H+ (R04426, EC 1.1.1.85). Catalysed by 3-isopropylmalate dehydrogenase: leuB (L1F33_06790). Then: 4-Methyl-2-oxopentanoate + CO2 <=> (2S)-2-Isopropyl-3-oxosuccinate (R01652). Non-enzymatic.

## Reaction sequence 30 (genes listed for only part of it)
1. Acetyl-CoA <=> Malonyl-CoA. ATP + Acetyl-CoA + HCO3- <=> ADP + Orthophosphate + Malonyl-CoA (R00742, EC 6.4.1.2). Catalysed by acetyl-CoA carboxylase, biotin carboxylase subunit: accC (L1F33_09640); acetyl-CoA carboxylase carboxyl transferase subunit alpha: L1F33_13020; acetyl-CoA carboxylase carboxyl transferase subunit beta: accD (L1F33_10360); acetyl-CoA carboxylase biotin carboxyl carrier protein: accB (L1F33_09645).
2. Malonyl-CoA <=> Malonyl-[acyl-carrier protein]. Malonyl-CoA + Acyl-carrier protein <=> CoA + Malonyl-[acyl-carrier protein] (R01626, EC 2.3.1.39). Catalysed by [acyl-carrier-protein] S-malonyltransferase: fabD (L1F33_10610).
3. From the substrate of step 1: Acetyl-CoA <=> Acetyl-[acyl-carrier protein]. Reaction R01624. No gene is listed for this step.
4. Acetyl-[acyl-carrier protein] + Malonyl-[acyl-carrier protein] <=> Acetoacetyl-[acp]. Reaction R04355 (fabF), as in step 1 of reaction sequence 1.
- Alternative to steps 3-4: Acetyl-CoA + Malonyl-[acyl-carrier protein] <=> Acetoacetyl-[acp]. Acetyl-CoA + Malonyl-[acyl-carrier protein] <=> Acetoacetyl-[acp] + CoA + CO2 (R10707, EC 2.3.1.180). Catalysed by 3-oxoacyl-[acyl-carrier-protein] synthase III: L1F33_07390.

## Reaction sequence 31
1. D-Glucose 1-phosphate <=> dTDP-glucose. dTTP + D-Glucose 1-phosphate <=> Diphosphate + dTDP-glucose (R02328, EC 2.7.7.24). Catalysed by glucose-1-phosphate thymidylyltransferase: rfbA (L1F33_14370).
2. dTDP-glucose <=> dTDP-4-oxo-6-deoxy-D-glucose. dTDP-glucose <=> dTDP-4-oxo-6-deoxy-D-glucose + H2O (R06513, EC 4.2.1.46). Catalysed by dTDP-glucose 4,6-dehydratase: rfbB (L1F33_14380).
3. dTDP-4-oxo-6-deoxy-D-glucose <=> dTDP-4-dehydro-beta-L-rhamnose (R06514, EC 5.1.3.13). Catalysed by dTDP-4-dehydrorhamnose 3,5-epimerase: rfbC (L1F33_14385), rfbC (L1F33_14465).
4. dTDP-4-dehydro-beta-L-rhamnose <=> dTDP-L-rhamnose. dTDP-L-rhamnose + NADP+ <=> dTDP-4-dehydro-beta-L-rhamnose + NADPH + H+ (R02777, EC 1.1.1.133). Catalysed by dTDP-4-dehydrorhamnose reductase: rfbD (L1F33_14375).

## Reaction sequence 32
1. Octanoyl-[acp] <=> [Lipoyl-carrier protein E2]-N6-octanoyl-L-lysine. Octanoyl-[acp] + Lipoyl-carrier protein E2 <=> [Lipoyl-carrier protein E2]-N6-octanoyl-L-lysine + Acyl-carrier protein (R12427, EC 2.3.1.181). Catalysed by lipoyl(octanoyl) transferase: lipB (L1F33_05020).
2. [Lipoyl-carrier protein E2]-N6-octanoyl-L-lysine <=> Enzyme N6-(dihydrolipoyl)lysine. [Lipoyl-carrier protein E2]-N6-octanoyl-L-lysine + [Fe-S] cluster scaffold protein carrying a [4Fe-4S]2+ cluster + 2 S-Adenosyl-L-methionine + 2 Reduced [2Fe-2S] ferredoxin + 8 H+ <=> Enzyme N6-(dihydrolipoyl)lysine + [Fe-S] cluster scaffold protein + 2 Hydrogen sulfide + 4 Fe2+ + 2 L-Methionine + 2 5'-Deoxyadenosine + 2 Oxidized [2Fe-2S] ferredoxin (R12423, EC 2.8.1.8). Catalysed by lipoyl synthase: lipA (L1F33_11690).
3. From the substrate of step 1: Octanoyl-[acp] <=> [Glycine cleavage system H]-N6-octanoyl-L-lysine. Octanoyl-[acp] + Glycine cleavage system H <=> [Glycine cleavage system H]-N6-octanoyl-L-lysine + Acyl-carrier protein (R12428, EC 2.3.1.181). Catalysed by lipoyl(octanoyl) transferase: lipB.
4. [Glycine cleavage system H]-N6-octanoyl-L-lysine <=> Dihydrolipoylprotein. [Glycine cleavage system H]-N6-octanoyl-L-lysine + [Fe-S] cluster scaffold protein carrying a [4Fe-4S]2+ cluster + 2 S-Adenosyl-L-methionine + 2 Reduced [2Fe-2S] ferredoxin + 8 H+ <=> Dihydrolipoylprotein + [Fe-S] cluster scaffold protein + 2 Hydrogen sulfide + 4 Fe2+ + 2 L-Methionine + 2 5'-Deoxyadenosine + 2 Oxidized [2Fe-2S] ferredoxin (R12424, EC 2.8.1.8). Catalysed by lipoyl synthase: lipA.

## Reaction sequence 33
1. Lycopene <=> gamma-Carotene (R05341, EC 5.5.1.19). Catalysed by lycopene beta-cyclase: crtY (L1F33_05225).
2. gamma-Carotene <=> beta-Carotene (R03824, EC 5.5.1.19). Catalysed by lycopene beta-cyclase: crtY.
3. beta-Carotene => beta-Cryptoxanthin. beta-Carotene + 2 Reduced ferredoxin + H+ + Oxygen <=> beta-Cryptoxanthin + 2 Oxidized ferredoxin + H2O (R07558, EC 1.14.15.24). Catalysed by beta-carotene 3-hydroxylase: L1F33_13505.
4. beta-Cryptoxanthin => Zeaxanthin. beta-Cryptoxanthin + 2 Reduced ferredoxin + H+ + Oxygen <=> Zeaxanthin + 2 Oxidized ferredoxin + H2O (R07559, EC 1.14.15.24). Catalysed by beta-carotene 3-hydroxylase: L1F33_13505.

## Reaction sequence 34
1. 3-Phospho-D-glycerate <=> 3-Phosphonooxypyruvate. 3-Phospho-D-glycerate + NAD+ <=> 3-Phosphonooxypyruvate + NADH + H+ (R01513, EC 1.1.1.95). Catalysed by D-3-phosphoglycerate dehydrogenase / 2-oxoglutarate reductase: serA (L1F33_06095).
2. 3-Phosphonooxypyruvate <=> O-Phospho-L-serine. O-Phospho-L-serine + 2-Oxoglutarate <=> 3-Phosphonooxypyruvate + L-Glutamate (R04173, EC 2.6.1.52). Catalysed by phosphoserine aminotransferase: L1F33_06090.
3. O-Phospho-L-serine <=> L-Serine. O-Phospho-L-serine + H2O <=> L-Serine + Orthophosphate (R00582, EC 3.1.3.3). Catalysed by phosphoserine phosphatase: serB (L1F33_10980).

## Reaction sequence 35
1. Chorismate <=> Prephenate (R01715, EC 5.4.99.5). Catalysed by chorismate mutase: L1F33_09735.
2. Prephenate <=> Phenylpyruvate. Prephenate <=> Phenylpyruvate + H2O + CO2 (R01373, EC 4.2.1.51). Catalysed by prephenate dehydratase: L1F33_14155.
3. Phenylpyruvate <=> L-Phenylalanine. L-Phenylalanine + 2-Oxoglutarate <=> Phenylpyruvate + L-Glutamate (R00694, EC 2.6.1.57, 2.6.1.9). Catalysed by histidinol-phosphate aminotransferase: hisC; aromatic-amino-acid transaminase: L1F33_00485.

## Reaction sequence 36
1. L-Glutamate <=> L-Glutamyl 5-phosphate. ATP + L-Glutamate <=> ADP + L-Glutamyl 5-phosphate (R00239, EC 2.7.2.11). Catalysed by glutamate 5-kinase: proB (L1F33_06025), proB (L1F33_13205).
2. L-Glutamyl 5-phosphate <=> L-Glutamate 5-semialdehyde. L-Glutamate 5-semialdehyde + Orthophosphate + NADP+ <=> L-Glutamyl 5-phosphate + NADPH + H+ (R03313, EC 1.2.1.41). Catalysed by glutamate-5-semialdehyde dehydrogenase: L1F33_13215.
3. L-Glutamate 5-semialdehyde <=> (S)-1-Pyrroline-5-carboxylate. L-Glutamate 5-semialdehyde <=> (S)-1-Pyrroline-5-carboxylate + H2O (R03314). Non-enzymatic.
4. (S)-1-Pyrroline-5-carboxylate <=> L-Proline. L-Proline + NADP+ <=> (S)-1-Pyrroline-5-carboxylate + NADPH + H+ (R01251, EC 1.5.1.2). Catalysed by pyrroline-5-carboxylate reductase: proC (L1F33_13210).

## Reaction sequence 37
1. Propanoyl-CoA <=> (S)-Methylmalonyl-CoA. ATP + Propanoyl-CoA + HCO3- <=> ADP + Orthophosphate + (S)-Methylmalonyl-CoA (R01859, EC 6.4.1.3). Catalysed by propionyl-CoA carboxylase alpha subunit: L1F33_13060; propionyl-CoA carboxylase beta subunit: L1F33_13095.
2. (S)-Methylmalonyl-CoA <=> (R)-Methylmalonyl-CoA. (R)-Methylmalonyl-CoA <=> (S)-Methylmalonyl-CoA (R02765, EC 5.1.99.1). Catalysed by methylmalonyl-CoA/ethylmalonyl-CoA epimerase: mce (L1F33_13085).
3. (R)-Methylmalonyl-CoA <=> Succinyl-CoA (R00833, EC 5.4.99.2). Catalysed by methylmalonyl-CoA mutase: scpA (L1F33_13080).

## Reaction sequence 38
1. Pyruvate + Thiamin diphosphate => 2-(alpha-Hydroxyethyl)thiamine diphosphate. Pyruvate + Thiamin diphosphate <=> 2-(alpha-Hydroxyethyl)thiamine diphosphate + CO2 (R00014, EC 1.2.4.1, 2.2.1.6). Catalysed by pyruvate dehydrogenase E1 component subunit alpha: pdhA (L1F33_11745); pyruvate dehydrogenase E1 component subunit beta: L1F33_11740; acetolactate synthase I/II/III large subunit: L1F33_04265, ilvG, L1F33_09980; acetolactate synthase II small subunit: L1F33_06770.
2. 2-(alpha-Hydroxyethyl)thiamine diphosphate + Enzyme N6-(lipoyl)lysine <=> [Dihydrolipoyllysine-residue acetyltransferase] S-acetyldihydrolipoyllysine + Thiamin diphosphate (R03270, EC 1.2.4.1). Catalysed by pyruvate dehydrogenase E1 component subunit alpha: pdhA; pyruvate dehydrogenase E1 component subunit beta: L1F33_11740.
3. [Dihydrolipoyllysine-residue acetyltransferase] S-acetyldihydrolipoyllysine => Acetyl-CoA + Enzyme N6-(dihydrolipoyl)lysine. Acetyl-CoA + Enzyme N6-(dihydrolipoyl)lysine <=> CoA + [Dihydrolipoyllysine-residue acetyltransferase] S-acetyldihydrolipoyllysine (R02569, EC 2.3.1.12). Catalysed by pyruvate dehydrogenase E2 component (dihydrolipoyllysine-residue acetyltransferase): L1F33_11555.
- Alternative to steps 1-3: Pyruvate <=> Acetyl-CoA. Pyruvate + CoA + NAD+ <=> Acetyl-CoA + CO2 + NADH + H+ (R00209, EC 1.2.1.104). Catalysed by pyruvate dehydrogenase E1 component subunit alpha: pdhA; pyruvate dehydrogenase E1 component subunit beta: L1F33_11740; dihydrolipoyl dehydrogenase: lpdA; pyruvate dehydrogenase E2 component (dihydrolipoyllysine-residue acetyltransferase): L1F33_11555. Alternatively: 2 Reduced ferredoxin + Acetyl-CoA + CO2 + 2 H+ <=> 2 Oxidized ferredoxin + Pyruvate + CoA (R01196, EC 1.2.7.11). Catalysed by 2-oxoglutarate/2-oxoacid ferredoxin oxidoreductase subunit alpha: L1F33_10775; 2-oxoglutarate/2-oxoacid ferredoxin oxidoreductase subunit beta: L1F33_10780.
4. Enzyme N6-(dihydrolipoyl)lysine <=> Enzyme N6-(lipoyl)lysine. Reaction R07618 (lpdA), as in step 6 of reaction sequence 2.

## Reaction sequence 39
1. Phosphatidate <=> CDP-diacylglycerol. CTP + Phosphatidate <=> Diphosphate + CDP-diacylglycerol (R01799, EC 2.7.7.41). Catalysed by phosphatidate cytidylyltransferase: L1F33_09845.
2. CDP-diacylglycerol <=> Phosphatidylserine. CDP-diacylglycerol + L-Serine <=> CMP + Phosphatidylserine (R01800, EC 2.7.8.8). Catalysed by CDP-diacylglycerol---serine O-phosphatidyltransferase: L1F33_09815.
3. Phosphatidylserine <=> Phosphatidylethanolamine. Phosphatidylserine <=> Phosphatidylethanolamine + CO2 (R02055, EC 4.1.1.65). Catalysed by phosphatidylserine decarboxylase: L1F33_09810, asd (L1F33_13190).

## Reaction sequence 40
1. Carbamoyl phosphate + L-Ornithine <=> L-Citrulline. Carbamoyl phosphate + L-Ornithine <=> Orthophosphate + L-Citrulline (R01398, EC 2.1.3.3). Catalysed by ornithine carbamoyltransferase: argF (L1F33_03990).
2. L-Citrulline + L-Aspartate <=> N-(L-Arginino)succinate. ATP + L-Citrulline + L-Aspartate <=> AMP + Diphosphate + N-(L-Arginino)succinate (R01954, EC 6.3.4.5). Catalysed by argininosuccinate synthase: L1F33_10155.
3. N-(L-Arginino)succinate <=> L-Arginine + Fumarate. N-(L-Arginino)succinate <=> Fumarate + L-Arginine (R01086, EC 4.3.2.1). Catalysed by argininosuccinate lyase: argH (L1F33_06135).

## Reaction sequence 41
1. D-Fructose 6-phosphate <=> D-Mannose 6-phosphate. D-Mannose 6-phosphate <=> D-Fructose 6-phosphate (R00772, EC 5.3.1.8). Catalysed by mannose-6-phosphate isomerase: L1F33_05305; mannose-1-phosphate guanylyltransferase / mannose-6-phosphate isomerase: L1F33_05300.
2. D-Mannose 6-phosphate <=> D-Mannose 1-phosphate (R01818, EC 5.4.2.8). Catalysed by phosphomannomutase: L1F33_03810.
3. D-Mannose 1-phosphate <=> GDP-mannose. GTP + D-Mannose 1-phosphate <=> Diphosphate + GDP-mannose (R00885, EC 2.7.7.13). Catalysed by mannose-1-phosphate guanylyltransferase / mannose-6-phosphate isomerase: L1F33_05300.

## Reaction sequence 42
1. L-Serine <=> O-Acetyl-L-serine. L-Serine + Acetyl-CoA <=> O-Acetyl-L-serine + CoA (R00586, EC 2.3.1.30). Catalysed by serine O-acetyltransferase: L1F33_07195.
2. O-Acetyl-L-serine + Hydrogen sulfide <=> L-Cysteine. O-Acetyl-L-serine + Hydrogen sulfide <=> L-Cysteine + Acetate (R00897, EC 2.5.1.47). Catalysed by cysteine synthase: L1F33_05900, cysK (L1F33_11350).

## Reaction sequence 43
1. L-Glutamate <=> gamma-L-Glutamyl-L-cysteine. ATP + L-Glutamate + L-Cysteine <=> ADP + Orthophosphate + gamma-L-Glutamyl-L-cysteine (R00894, EC 6.3.2.2). Catalysed by glutamate---cysteine ligase: L1F33_09515.
2. gamma-L-Glutamyl-L-cysteine <=> Glutathione. ATP + gamma-L-Glutamyl-L-cysteine + Glycine <=> ADP + Orthophosphate + Glutathione (R00497, EC 6.3.2.3). Catalysed by glutathione synthase: gshB (L1F33_11430).

## Reaction sequence 44
1. (S)-Malate <=> Pyruvate + CO2. (S)-Malate + NADP+ <=> Pyruvate + CO2 + NADPH + H+ (R00216, EC 1.1.1.40). Catalysed by malate dehydrogenase (oxaloacetate-decarboxylating)(NADP+): L1F33_04175.
2. Pyruvate <=> Phosphoenolpyruvate. ATP + Pyruvate + Orthophosphate <=> AMP + Phosphoenolpyruvate + Diphosphate (R00206, EC 2.7.9.1). Catalysed by pyruvate, orthophosphate dikinase: ppdK (L1F33_11315).

This pathway is Metabolic pathways - Qipengyuania spongiae.
KEGG pathway qsp01100
